One subsystem of Model Exported from COBRA Toolbox (hongzhonglu/yeast_GEM_multi_omics_analysis), a genome-scale metabolic model of Saccharomyces cerevisiae S288C: 55 reactions and 12 genes.

reaction | equation | compartment | EC | gene rule | PMID
glycerol-3-phosphate dehydrogenase (fad) | FAD + glycerol 3-phosphate + H+ → dihydroxyacetone phosphate + FADH2 | cytoplasm | - | GUT2 [YIL155C] | -
glycerol-3-phosphate dehydrogenase (NAD) | dihydroxyacetone phosphate + H+ + NADH → glycerol 3-phosphate + NAD | cytoplasm | - | GPD1 [YDL022W] or GPD2 [YOL059W] | -
CDP-diacylglycerol synthase (1-16:0, 2-16:1), ER membrane | H+ + phosphatidate (1-16:0, 2-16:1) + CTP ⇌ diphosphate + CDP-diacylglycerol (1-16:0, 2-16:1) | cytoplasm | - | CDS1 [YBR029C] | -
PS synthase (1-16:0, 2-16:1), ER membrane | CDP-diacylglycerol (1-16:0, 2-16:1) + L-serine → 2 H+ + CMP + phosphatidyl-L-serine (1-16:0, 2-16:1) | cytoplasm | - | CHO1 [YER026C] | -
CDP-diacylglycerol synthase (1-16:1, 2-16:1), ER membrane | H+ + phosphatidate (1-16:1, 2-16:1) + CTP ⇌ diphosphate + CDP-diacylglycerol (1-16:1, 2-16:1) | cytoplasm | - | CDS1 [YBR029C] | -
PS synthase (1-16:1, 2-16:1), ER membrane | CDP-diacylglycerol (1-16:1, 2-16:1) + L-serine → 2 H+ + CMP + phosphatidyl-L-serine (1-16:1, 2-16:1) | cytoplasm | - | CHO1 [YER026C] | -
CDP-diacylglycerol synthase (1-18:0, 2-16:1), ER membrane | H+ + phosphatidate (1-18:0, 2-16:1) + CTP ⇌ diphosphate + CDP-diacylglycerol (1-18:0, 2-16:1) | cytoplasm | - | CDS1 [YBR029C] | -
PS synthase (1-18:0, 2-16:1), ER membrane | CDP-diacylglycerol (1-18:0, 2-16:1) + L-serine → 2 H+ + CMP + phosphatidyl-L-serine (1-18:0, 2-16:1) | cytoplasm | - | CHO1 [YER026C] | -
CDP-diacylglycerol synthase (1-16:0, 2-18:1), ER membrane | H+ + phosphatidate (1-16:0, 2-18:1) + CTP ⇌ diphosphate + CDP-diacylglycerol (1-16:0, 2-18:1) | cytoplasm | - | CDS1 [YBR029C] | -
PS synthase (1-16:0, 2-18:1), ER membrane | CDP-diacylglycerol (1-16:0, 2-18:1) + L-serine → 2 H+ + CMP + phosphatidyl-L-serine (1-16:0, 2-18:1) | cytoplasm | - | CHO1 [YER026C] | -
PS decarboxylase (1-16:0, 2-16:1), mitochondrial membrane | phosphatidyl-L-serine (1-16:0, 2-16:1) → carbon dioxide + phosphatidylethanolamine (1-16:0, 2-16:1) | cytoplasm | - | PSD1 [YNL169C] | -
PS decarboxylase (1-16:1, 2-16:1), mitochondrial membrane | phosphatidyl-L-serine (1-16:1, 2-16:1) → carbon dioxide + phosphatidylethanolamine (1-16:1, 2-16:1) | cytoplasm | - | PSD1 [YNL169C] | -
PS decarboxylase (1-18:0, 2-16:1), mitochondrial membrane | phosphatidyl-L-serine (1-18:0, 2-16:1) → carbon dioxide + phosphatidylethanolamine (1-18:0, 2-16:1) | cytoplasm | - | PSD1 [YNL169C] | -
PS decarboxylase (1-16:0, 2-18:1), mitochondrial membrane | phosphatidyl-L-serine (1-16:0, 2-18:1) → carbon dioxide + phosphatidylethanolamine (1-16:0, 2-18:1) | cytoplasm | - | PSD1 [YNL169C] | -
PE methyltransferase (1-16:0, 2-16:1), ER membrane | phosphatidylethanolamine (1-16:0, 2-16:1) + S-adenosyl-L-methionine → H+ + S-adenosyl-L-homocysteine + phosphatidyl-N-methylethanolamine (1-16:0, 2-16:1) | cytoplasm | - | CHO2 [YGR157W] or OPI3 [YJR073C] | -
phosphatidyl-N-methylethanolamine methyltransferase (1-16:0, 2-16:1), ER membrane | S-adenosyl-L-methionine + phosphatidyl-N-methylethanolamine (1-16:0, 2-16:1) → H+ + S-adenosyl-L-homocysteine + phosphatidyl-N,N-dimethylethanolamine (1-16:0, 2-16:1) | cytoplasm | - | OPI3 [YJR073C] | -
phosphatidyl-N,N-dimethylethanolamine methyltransferase (1-16:0, 2-16:1), ER membrane | S-adenosyl-L-methionine + phosphatidyl-N,N-dimethylethanolamine (1-16:0, 2-16:1) → H+ + S-adenosyl-L-homocysteine + phosphatidylcholine (1-16:0, 2-16:1) | cytoplasm | - | OPI3 [YJR073C] | -
PE methyltransferase (1-16:1, 2-16:1), ER membrane | S-adenosyl-L-methionine + phosphatidylethanolamine (1-16:1, 2-16:1) → H+ + S-adenosyl-L-homocysteine + phosphatidyl-N-methylethanolamine (1-16:1, 2-16:1) | cytoplasm | - | CHO2 [YGR157W] or OPI3 [YJR073C] | -
phosphatidyl-N-methylethanolamine methyltransferase (1-16:1, 2-16:1), ER membrane | S-adenosyl-L-methionine + phosphatidyl-N-methylethanolamine (1-16:1, 2-16:1) → H+ + S-adenosyl-L-homocysteine + phosphatidyl-N,N-dimethylethanolamine (1-16:1, 2-16:1) | cytoplasm | - | OPI3 [YJR073C] | -
phosphatidyl-N,N-dimethylethanolamine methyltransferase (1-16:1, 2-16:1), ER membrane | S-adenosyl-L-methionine + phosphatidyl-N,N-dimethylethanolamine (1-16:1, 2-16:1) → H+ + S-adenosyl-L-homocysteine + phosphatidylcholine (1-16:1, 2-16:1) | cytoplasm | - | OPI3 [YJR073C] | -
PE methyltransferase (1-18:0, 2-16:1), ER membrane | S-adenosyl-L-methionine + phosphatidylethanolamine (1-18:0, 2-16:1) → H+ + S-adenosyl-L-homocysteine + phosphatidyl-N-methylethanolamine (1-18:0, 2-16:1) | cytoplasm | - | CHO2 [YGR157W] or OPI3 [YJR073C] | -
phosphatidyl-N-methylethanolamine methyltransferase (1-18:0, 2-16:1), ER membrane | S-adenosyl-L-methionine + phosphatidyl-N-methylethanolamine (1-18:0, 2-16:1) → H+ + S-adenosyl-L-homocysteine + phosphatidyl-N,N-dimethylethanolamine (1-18:0, 2-16:1) | cytoplasm | - | OPI3 [YJR073C] | -
phosphatidyl-N,N-dimethylethanolamine methyltransferase (1-18:0, 2-16:1), ER membrane | S-adenosyl-L-methionine + phosphatidyl-N,N-dimethylethanolamine (1-18:0, 2-16:1) → H+ + S-adenosyl-L-homocysteine + phosphatidylcholine (1-18:0, 2-16:1) | cytoplasm | - | OPI3 [YJR073C] | -
PE methyltransferase (1-16:0, 2-18:1), ER membrane | S-adenosyl-L-methionine + phosphatidylethanolamine (1-16:0, 2-18:1) → H+ + S-adenosyl-L-homocysteine + phosphatidyl-N-methylethanolamine (1-16:0, 2-18:1) | cytoplasm | - | CHO2 [YGR157W] or OPI3 [YJR073C] | -
phosphatidyl-N-methylethanolamine methyltransferase (1-16:0, 2-18:1), ER membrane | S-adenosyl-L-methionine + phosphatidyl-N-methylethanolamine (1-16:0, 2-18:1) → H+ + S-adenosyl-L-homocysteine + phosphatidyl-N,N-dimethylethanolamine (1-16:0, 2-18:1) | cytoplasm | - | OPI3 [YJR073C] | -
phosphatidyl-N,N-dimethylethanolamine methyltransferase (1-16:0, 2-18:1), ER membrane | S-adenosyl-L-methionine + phosphatidyl-N,N-dimethylethanolamine (1-16:0, 2-18:1) → H+ + S-adenosyl-L-homocysteine + phosphatidylcholine (1-16:0, 2-18:1) | cytoplasm | - | OPI3 [YJR073C] | -
PGP phosphatase (1-16:0, 2-16:1), mitochondrial membrane | 3-(3-sn-phosphatidyl)-sn-glycerol 1-phosphate (1-16:0, 2-16:1) + H2O → 2 H+ + phosphatidylglycerol (1-16:0, 2-16:1) + phosphate | cytoplasm | - | GEP4 [YHR100C] | -
PG phospholipase C (1-16:0, 2-16:1), mitochondrial membrane | H2O + phosphatidylglycerol (1-16:0, 2-16:1) → 2 H+ + glycerol 3-phosphate + diglyceride (1-16:0, 2-16:1) | cytoplasm | - | PGC1 [YPL206C] | -
PGP phosphatase (1-16:1, 2-16:1), mitochondrial membrane | 3-(3-sn-phosphatidyl)-sn-glycerol 1-phosphate (1-16:1, 2-16:1) + H2O → 2 H+ + phosphate + phosphatidylglycerol (1-16:1, 2-16:1) | cytoplasm | - | GEP4 [YHR100C] | -
PG phospholipase C (1-16:1, 2-16:1), mitochondrial membrane | H2O + phosphatidylglycerol (1-16:1, 2-16:1) → 2 H+ + glycerol 3-phosphate + diglyceride (1-16:1, 2-16:1) | cytoplasm | - | PGC1 [YPL206C] | -
PGP phosphatase (1-18:0, 2-16:1), mitochondrial membrane | 3-(3-sn-phosphatidyl)-sn-glycerol 1-phosphate (1-18:0, 2-16:1) + H2O → 2 H+ + phosphate + phosphatidylglycerol (1-18:0, 2-16:1) | cytoplasm | - | GEP4 [YHR100C] | -
PG phospholipase C (1-18:0, 2-16:1), mitochondrial membrane | H2O + phosphatidylglycerol (1-18:0, 2-16:1) → 2 H+ + glycerol 3-phosphate + diglyceride (1-18:0, 2-16:1) | cytoplasm | - | PGC1 [YPL206C] | -
PGP phosphatase (1-18:1, 2-16:1), mitochondrial membrane | 3-(3-sn-phosphatidyl)-sn-glycerol 1-phosphate (1-18:1, 2-16:1) + H2O → 2 H+ + phosphate + phosphatidylglycerol (1-18:1, 2-16:1) | cytoplasm | - | GEP4 [YHR100C] | -
PG phospholipase C (1-18:1, 2-16:1), mitochondrial membrane | H2O + phosphatidylglycerol (1-18:1, 2-16:1) → 2 H+ + glycerol 3-phosphate + diglyceride (1-18:1, 2-16:1) | cytoplasm | - | PGC1 [YPL206C] | -
PGP phosphatase (1-16:0, 2-18:1), mitochondrial membrane | 3-(3-sn-phosphatidyl)-sn-glycerol 1-phosphate (1-16:0, 2-18:1) + H2O → 2 H+ + phosphate + phosphatidylglycerol (1-16:0, 2-18:1) | cytoplasm | - | GEP4 [YHR100C] | -
PG phospholipase C (1-16:0, 2-18:1), mitochondrial membrane | H2O + phosphatidylglycerol (1-16:0, 2-18:1) → 2 H+ + glycerol 3-phosphate + diglyceride (1-16:0, 2-18:1) | cytoplasm | - | PGC1 [YPL206C] | -
PGP phosphatase (1-16:1, 2-18:1), mitochondrial membrane | 3-(3-sn-phosphatidyl)-sn-glycerol 1-phosphate (1-16:1, 2-18:1) + H2O → 2 H+ + phosphate + phosphatidylglycerol (1-16:1, 2-18:1) | cytoplasm | - | GEP4 [YHR100C] | -
PG phospholipase C (1-16:1, 2-18:1), mitochondrial membrane | H2O + phosphatidylglycerol (1-16:1, 2-18:1) → 2 H+ + glycerol 3-phosphate + diglyceride (1-16:1, 2-18:1) | cytoplasm | - | PGC1 [YPL206C] | -
lysoPC acyltransferase (1-16:0, 2-16:1), mitochondrial membrane | 1-acylglycerophosphocholine (16:0) + palmitoleoyl-CoA(4-) → phosphatidylcholine (1-16:0, 2-16:1) + coenzyme A | cytoplasm | - | - | -
lysoPC acyltransferase (1-16:0, 2-18:1), mitochondrial membrane | 1-acylglycerophosphocholine (16:0) + oleoyl-CoA → phosphatidylcholine (1-16:0, 2-18:1) + coenzyme A | cytoplasm | - | - | -
lysoPC acyltransferase (1-16:1, 2-16:1), mitochondrial membrane | 1-acylglycerophosphocholine (16:1) + palmitoleoyl-CoA(4-) → phosphatidylcholine (1-16:1, 2-16:1) + coenzyme A | cytoplasm | - | - | -
lysoPC acyltransferase (1-16:1, 2-18:1), mitochondrial membrane | 1-acylglycerophosphocholine (16:1) + oleoyl-CoA → phosphatidylcholine (1-16:1, 2-18:1) + coenzyme A | cytoplasm | - | - | -
lysoPC acyltransferase (1-18:0, 2-16:1), mitochondrial membrane | 1-acylglycerophosphocholine (18:0) + palmitoleoyl-CoA(4-) → phosphatidylcholine (1-18:0, 2-16:1) + coenzyme A | cytoplasm | - | - | -
lysoPC acyltransferase (1-18:0, 2-18:1), mitochondrial membrane | 1-acylglycerophosphocholine (18:0) + oleoyl-CoA → phosphatidylcholine (1-18:0, 2-18:1) + coenzyme A | cytoplasm | - | - | -
lysoPC acyltransferase (1-18:1, 2-16:1), mitochondrial membrane | 1-acylglycerophosphocholine (18:1) + palmitoleoyl-CoA(4-) → phosphatidylcholine (1-18:1, 2-16:1) + coenzyme A | cytoplasm | - | - | -
lysoPC acyltransferase (1-18:1, 2-18:1), mitochondrial membrane | 1-acylglycerophosphocholine (18:1) + oleoyl-CoA → phosphatidylcholine (1-18:1, 2-18:1) + coenzyme A | cytoplasm | - | - | -
PC phospholipase D (1-16:0, 2-16:1), cell envelope | H+ + phosphatidylcholine (1-16:0, 2-16:1) + H2O → choline + phosphatidate (1-16:0, 2-16:1) | cytoplasm | - | SPO14 [YKR031C] | -
PC phospholipase D (1-16:1, 2-16:1), cell envelope | H+ + H2O + phosphatidylcholine (1-16:1, 2-16:1) → choline + phosphatidate (1-16:1, 2-16:1) | cytoplasm | - | SPO14 [YKR031C] | -
PC phospholipase D (1-18:0, 2-16:1), cell envelope | H+ + H2O + phosphatidylcholine (1-18:0, 2-16:1) → choline + phosphatidate (1-18:0, 2-16:1) | cytoplasm | - | SPO14 [YKR031C] | -
PC phospholipase D (1-18:1, 2-16:1), cell envelope | H+ + H2O + phosphatidylcholine (1-18:1, 2-16:1) → choline + phosphatidate (1-18:1, 2-16:1) | cytoplasm | - | SPO14 [YKR031C] | -
PC phospholipase D (1-16:0, 2-18:1), cell envelope | H+ + H2O + phosphatidylcholine (1-16:0, 2-18:1) → choline + phosphatidate (1-16:0, 2-18:1) | cytoplasm | - | SPO14 [YKR031C] | -
PC phospholipase D (1-16:1, 2-18:1), cell envelope | H+ + H2O + phosphatidylcholine (1-16:1, 2-18:1) → choline + phosphatidate (1-16:1, 2-18:1) | cytoplasm | - | SPO14 [YKR031C] | -
PC phospholipase D (1-18:0, 2-18:1), cell envelope | H+ + H2O + phosphatidylcholine (1-18:0, 2-18:1) → choline + phosphatidate (1-18:0, 2-18:1) | cytoplasm | - | SPO14 [YKR031C] | -
PC phospholipase D (1-18:1, 2-18:1), cell envelope | H+ + H2O + phosphatidylcholine (1-18:1, 2-18:1) → choline + phosphatidate (1-18:1, 2-18:1) | cytoplasm | - | SPO14 [YKR031C] | -
CTP:phosphatidate cytidyltransferase | CTP + H+ + phosphatidate ⇌ diphosphate + CDP-diacylglycerol | cytoplasm | - | TAM41 [YGR046W] | -

Genes: GUT2, GPD1, GPD2, CDS1, CHO1, PSD1, CHO2, OPI3, GEP4, PGC1, SPO14, TAM41

Subsystem: Glycerophospholipid metabolism